output_orthofinder_from_ec042 (PaulineGHG/aucomana): Calvin-Benson-Bassham cycle
Organism: an organism or community that the file does not name
11 reactions and 13 genes.

reaction | equation | compartment | EC | gene rule | PMID
fructose-bisphosphate aldolase class 2 | β-D-fructose 1,6-bisphosphate <=> glycerone phosphate + D-glyceraldehyde 3-phosphate | cytosol | - | (c3503) or (c2623) | -
fructose-bisphosphate aldolase class 2 | D-sedoheptulose 1,7-bisphosphate <=> glycerone phosphate + D-erythrose 4-phosphate | cytosol | - | (c3503) or (c2623) | -
triosephosphate isomerase | D-glyceraldehyde 3-phosphate <=> glycerone phosphate | cytosol | - | c4871 | -
transketolase 2 | D-erythrose 4-phosphate + D-xylulose 5-phosphate <=> β-D-fructofuranose 6-phosphate + D-glyceraldehyde 3-phosphate | cytosol | - | (c2990 and c4759) or (c3520) | -
transketolase 2 | D-sedoheptulose 7-phosphate + D-glyceraldehyde 3-phosphate <=> D-ribose 5-phosphate + D-xylulose 5-phosphate | cytosol | - | (c2990 and c4759) or (c3520) | -
ribose 5-phosphate isomerase A | D-ribose 5-phosphate <=> D-ribulose 5-phosphate | cytosol | - | c3495 | -
probable phosphoribulokinase | D-ribulose 5-phosphate + ATP <=> H+ + D-ribulose-1,5-bisphosphate + ADP | cytosol | - | c4130 | -
ribulose-phosphate 3-epimerase | D-ribulose 5-phosphate <=> D-xylulose 5-phosphate | cytosol | - | c4156 | -
fructose-1,6-bisphosphatase class II | β-D-fructose 1,6-bisphosphate + H2O => phosphate + β-D-fructofuranose 6-phosphate | cytosol | - | (c5329) or (c4877) | -
phosphoglycerate kinase | 3-phospho-D-glycerate + ATP <=> 3-phospho-D-glyceroyl phosphate + ADP | cytosol | - | c3504 | -
glyceraldehyde 3-phosphate dehydrogenase A | 3-phospho-D-glyceroyl phosphate + NADPH + H+ => NADP+ + D-glyceraldehyde 3-phosphate + phosphate | cytosol | - | c2184 | -